Phenylalanine, tyrosine and tryptophan biosynthesis - Rickettsia typhi TH1527
KEGG pathway rtt00400
Organism: Rickettsia typhi TH1527 (Prokaryotes > Bacteria > Alphaproteobacteria > Rickettsia)
Projected from a reference pathway through KEGG orthologs, so not all of it need apply to this organism.
Class: Metabolism > Amino acid metabolism

## Reactions
Phenylpyruvate <=> L-Phenylalanine. L-Phenylalanine + 2-Oxoglutarate <=> Phenylpyruvate + L-Glutamate (R00694, EC 2.6.1.1). Catalysed by aspartate aminotransferase: RTTH1527_00215.
3-(4-Hydroxyphenyl)pyruvate <=> L-Tyrosine. L-Tyrosine + 2-Oxoglutarate <=> 3-(4-Hydroxyphenyl)pyruvate + L-Glutamate (R00734, EC 2.6.1.1). Catalysed by aspartate aminotransferase: RTTH1527_00215.
